Glycolysis / Gluconeogenesis in Escherichia coli str. K-12 substr. MG1655
Subsystem of m9-EX_gal_e10.0-EX_thm_e20.0Context_Model (extrevaro/e-merlin), a genome-scale metabolic model of Escherichia coli str. K-12 substr. MG1655. It holds 17 reactions and 26 genes.
The model file names no subsystems; reactions are grouped by the subsystem or pathway that their identifiers have in BiGG, VMH, KEGG or MetaCyc, so a group may be only a fragment of its pathway.

reaction | equation | compartment | EC | gene rule | PMID
ENO: Enolase | D-Glycerate 2-phosphate <-> H2O + Phosphoenolpyruvate | cytosol | 4.2.1.11 | eno | -
PYK: Pyruvate kinase | ADP C10H12N5O10P2 + H+ + Phosphoenolpyruvate -> ATP C10H12N5O13P3 + Pyruvate | cytosol | 2.7.1.40 | pykF or pykA | -
PPS: Phosphoenolpyruvate synthase | ATP C10H12N5O13P3 + H2O + Pyruvate -> AMP C10H12N5O7P + 2 H+ + Phosphoenolpyruvate + Phosphate | cytosol | 2.7.9.2 | ppsA | -
G1PPpp: Glucose-1-phosphatase | D-Glucose 1-phosphate + H2O -> D-Glucose + Phosphate | periplasm | 3.1.3.10 | agp | -
GLDBRAN2: Glycogen debranching enzyme (bglycogen -> glycogen) | Branching glycogen -> Glycogen C6H10O5 | cytosol | 2.4.1.18 | glgX | -
GLGC: Glucose-1-phosphate adenylyltransferase | ATP C10H12N5O13P3 + D-Glucose 1-phosphate + H+ -> ADPglucose C16H23N5O15P2 + Diphosphate | cytosol | 2.7.7.27 | glgC | -
GLCS1: Glycogen synthase (ADPGlc) | ADPglucose C16H23N5O15P2 -> ADP C10H12N5O10P2 + Glycogen C6H10O5 + H+ | cytosol | 2.4.1.21 | glgA | -
HEX1: Hexokinase (D-glucose:ATP) | ATP C10H12N5O13P3 + D-Glucose -> ADP C10H12N5O10P2 + D-Glucose 6-phosphate + H+ | cytosol | 2.7.1.1, 2.7.1.2 | glk | -
PGI: Glucose-6-phosphate isomerase | D-Glucose 6-phosphate <-> D-Fructose 6-phosphate | cytosol | 5.3.1.9 | pgi | -
F6PA: Fructose 6-phosphate aldolase | D-Fructose 6-phosphate <-> Dihydroxyacetone + Glyceraldehyde 3-phosphate | cytosol | 4.1.2 | fsaA or fsaB | -
FBA: Fructose-bisphosphate aldolase | D-Fructose 1,6-bisphosphate <-> Dihydroxyacetone phosphate + Glyceraldehyde 3-phosphate | cytosol | 4.1.2.13 | ydjI or fbaB or fbaA | -
TPI: Triose-phosphate isomerase | Dihydroxyacetone phosphate <-> Glyceraldehyde 3-phosphate | cytosol | 5.3.1.1 | tpiA | -
GAPD: Glyceraldehyde-3-phosphate dehydrogenase | Glyceraldehyde 3-phosphate + NAD+ + Phosphate <-> 3-Phospho-D-glyceroyl phosphate + H+ + NADH | cytosol | 1.2.1.12, 1.2.1.59 | gapA | -
PGK: Phosphoglycerate kinase | 3-Phospho-D-glycerate + ATP C10H12N5O13P3 <-> 3-Phospho-D-glyceroyl phosphate + ADP C10H12N5O10P2 | cytosol | 2.7.2.3 | pgk | -
PFK: Phosphofructokinase | ATP C10H12N5O13P3 + D-Fructose 6-phosphate -> ADP C10H12N5O10P2 + D-Fructose 1,6-bisphosphate + H+ | cytosol | 2.7.1.11 | pfkB or pfkA | -
FBP: Fructose-bisphosphatase | D-Fructose 1,6-bisphosphate + H2O -> D-Fructose 6-phosphate + Phosphate | cytosol | 3.1.3.11 | yggF or glpX or fbp | -
PGM: Phosphoglycerate mutase | D-Glycerate 2-phosphate <-> 3-Phospho-D-glycerate | cytosol | 5.4.2.1, 5.4.2.11, 5.4.2.12 | gpmA or gpmM or ytjC | -

Genes: eno, fsaA, fsaB, agp, ydjI, fbaB, fbaA, yggF, glpX, fbp, glgA, glgX, glgC, gapA, glk, pgi, pgk, gpmA, gpmM, ytjC, pfkB, pfkA, ppsA, pykF, pykA, tpiA